Glutamate metabolism in Acetobacterium wieringae DSM 1911
Subsystem of EMBL GEMs Acetobacterium wieringae DSM 1911, a genome-scale metabolic model of Acetobacterium wieringae DSM 1911. It holds 4 reactions and 4 genes.
The model file names no subsystems; reactions are grouped by the subsystem or pathway that their identifiers have in BiGG, VMH, KEGG or MetaCyc, so a group may be only a fragment of its pathway.

- ATP + L-Glutamate + Ammonium => ADP + L-Glutamine + H+ + Phosphate in the cytosol. Glutamine synthetase (EC 6.3.1.2), encoded by WP_070371662.1 or WP_084633658.1.
- L-Glutamate + H+ => 4-Aminobutanoate + CO2 in the cytosol. Glutamate Decarboxylase (EC 4.1.1.15), encoded by WP_070370301.1.
- L-Glutamate + H2O + NAD+ => 2-Oxoglutarate + H+ + NADH + Ammonium in the cytosol. Glutamate dehydrogenase  NAD (EC 1.4.1.4), encoded by WP_070369625.1.
- L-Glutamate + H2O + NADP+ <=> 2-Oxoglutarate + H+ + NADPH + Ammonium in the cytosol. Glutamate dehydrogenase (NADP) (EC 1.4.1.4), encoded by WP_070369625.1.